# Fatty acid degradation - Neisseria meningitidis alpha14 (cnl strain)
KEGG pathway nmi00071
Organism: Neisseria meningitidis alpha14 (cnl strain) (Prokaryotes > Bacteria > Betaproteobacteria > Neisseria)
Genes are placed on KEGG's reference pathway by orthology. The organism may not use every step.
Class: Metabolism > Lipid metabolism

## Reactions
Hexadecanoic acid <=> Palmitoyl-CoA. ATP + Hexadecanoic acid + CoA <=> AMP + Palmitoyl-CoA + Diphosphate (R01280, EC 6.2.1.3). Catalysed by long-chain-fatty-acid---CoA ligase: NMO_1117, fadD (NMO_1365).
Primary alcohol <=> Aldehyde. Primary alcohol + NAD+ <=> Aldehyde + NADH + H+ (R00623, EC 1.1.1.1). Catalysed by S-(hydroxymethyl)glutathione dehydrogenase / alcohol dehydrogenase: adhC (NMO_1145); alcohol dehydrogenase, propanol-preferring: adhA (NMO_0428).

## Modules complete in this genome
beta-Oxidation, acyl-CoA synthesis (M00086)
